One subsystem of GCF_001423925 (apachecolab/GEM-Generation-Pipeline), a genome-scale metabolic model of an organism or community that the file does not name: 16 reactions and 18 genes.
The model file names no subsystems; reactions are grouped by the subsystem or pathway that their identifiers have in BiGG, VMH, KEGG or MetaCyc, so a group may be only a fragment of its pathway.

1. Calcium transport via ABC system, EC 3.6.3.8
   ATP [cytosol] + Calcium [extracellular space] + H2O [cytosol] -> ADP [cytosol] + Calcium [cytosol] + H+ [cytosol] + Phosphate [cytosol]
   Rhea 18105, 18106; MetaNetX MNXR96434

2. Glucose dehydrogenase (ubiquinone-8 as acceptor) (periplasm)
   D-Glucose [periplasm] + H2O [periplasm] + Ubiquinone-8 [cytosol] -> D-Gluconate [periplasm] + H+ [periplasm] + Ubiquinol-8 [cytosol]
   Genes: WP_058713752.1
   MetaNetX MNXR100177

3. NADH dehydrogenase (ubiquinone-8 )
   H+ + NADH + Ubiquinone-8 -> NAD+ + Ubiquinol-8  (cytosol)
   Genes: WP_023469582.1 or WP_035397624.1
   Rhea 29107, 29108; MetaNetX MNXR101872

4. NADH dehydrogenase (demethylmenaquinone-8 & 0 protons)
   2-Demethylmenaquinone 8 + H+ + NADH -> 2-Demethylmenaquinol 8 + NAD+  (cytosol)
   Genes: WP_023469582.1 or WP_035397624.1
   Rhea 30507, 30508; MetaNetX MNXR101876

5. NADPH Quinone Reductase (Ubiquinone-8)
   H+ + NADPH + Ubiquinone-8 -> NADP+ + Ubiquinol-8  (cytosol)
   Genes: WP_055966633.1 or WP_055968404.1
   Rhea 29111, 29112; MetaNetX MNXR101891

6. Polyphosphate kinase
   ATP + Phosphate -> ADP + Diphosphate  (cytosol)
   Genes: WP_055966906.1 or WP_055969837.1

7. Polyphosphate kinase
   ATP + Diphosphate -> ADP + Inorganic triphosphate  (cytosol)
   Genes: WP_055966906.1 or WP_055969837.1

8. Quinol monooxygenase (Ubiquinol-8)
   2 O2 + Ubiquinol-8 -> 2 H+ + 2 Superoxide anion + Ubiquinone-8  (cytosol)
   Rhea 29175, 29176; MetaNetX MNXR103392

9. Succinate dehyrdogenase
   FADH2 + Ubiquinone-8 -> FAD + Ubiquinol-8  (cytosol)
   Genes: WP_023468996.1
   MetaNetX MNXR104630

10. Thioredoxin reductase (NADPH), EC 1.6.4.5, 1.8.1.9
   H+ + NADPH + Oxidized thioredoxin -> NADP+ + Reduced thioredoxin  (cytosol)
   Genes: WP_023466923.1 or WP_023467212.1 or WP_023467689.1 or WP_023468653.1 or WP_023469079.1 or WP_023469135.1 or WP_023469225.1 or WP_035396467.1
   KEGG R02016; MetaNetX MNXR104766

11. Ubiquinol   cytochrome c reductase
   2 Ferricytochrome c C42H52FeN8O6S2 [cytosol] + 2 H+ [cytosol] + Ubiquinol-8 [cytosol] -> 2 Ferrocytochrome c C42H53FeN8O6S2 [cytosol] + 2 H+ [periplasm] + Ubiquinone-8 [cytosol]
   MetaNetX MNXR96964

12. CYO1b
   2 Ferrocytochrome c C42H53FeN8O6S2 + 0.5 O2 -> 2 Ferricytochrome c C42H52FeN8O6S2 + H2O  (cytosol)
   Genes: WP_023467255.1
   MetaNetX MNXR96966

13. Cytochrome oxidase bd (menaquinol-8: 2 protons) (periplasm)
   2 H+ [cytosol] + Menaquinol 8 [cytosol] + 0.5 O2 [cytosol] -> H2O [cytosol] + 2 H+ [periplasm] + Menaquinone 8 [cytosol]
   Genes: WP_055969860.1
   MetaNetX MNXR97032

14. NADH dehydrogenase (menaquinone-8 & 0 protons)
   H+ + Menaquinone 8 + NADH -> Menaquinol 8 + NAD+  (cytosol)
   Genes: WP_023469582.1 or WP_035397624.1
   Rhea 29243, 29244; MetaNetX MNXR101863

15. Nitrate reductase (Menaquinol-8)
   2 H+ [cytosol] + Menaquinol 8 [cytosol] + Nitrate [cytosol] -> H2O [cytosol] + 2 H+ [extracellular space] + Menaquinone 8 [cytosol] + Nitrite [cytosol]
   Rhea 29139, 29140; MetaNetX MNXR101988

16. NADPH Quinone Reductase (Menaquinone-8)
   H+ + Menaquinone 8 + NADPH -> Menaquinol 8 + NADP+  (cytosol)
   Genes: WP_023469582.1
   Rhea 29115, 29116; MetaNetX MNXR101892

Genes: WP_023467255.1, WP_055969860.1, WP_058713752.1, WP_023469582.1, WP_035397624.1, WP_055966633.1, WP_055968404.1, WP_055966906.1, WP_055969837.1, WP_023468996.1, WP_023466923.1, WP_023467212.1, WP_023467689.1, WP_023468653.1, WP_023469079.1, WP_023469135.1, WP_023469225.1, WP_035396467.1

Subsystem: Oxidative Phosphorylation